One subsystem of Andres (Talon-Jost/SynCom), a genome-scale metabolic model of an organism or community that the file does not name: 14 reactions and 13 genes.

1. Acetyl-CoA:acetyl-CoA C-acetyltransferase, EC 2.3.1.16, 2.3.1.9
   2 Acetyl-CoA <-> CoA + Acetoacetyl-CoA  (cytosol)
   Genes: gnl_DSMZ_unitig_0_quiver_consensus_1513526_1514725 or gnl_DSMZ_unitig_0_quiver_consensus_2000494_2001696 or gnl_DSMZ_unitig_0_quiver_consensus_2124950_2126107 or gnl_DSMZ_unitig_0_quiver_consensus_2321746_2320571 or gnl_DSMZ_unitig_0_quiver_consensus_3199167_3200357 or gnl_DSMZ_unitig_0_quiver_consensus_4998920_4997742

2. (R)-3-Hydroxybutanoyl-CoA:NADP+ oxidoreductase, EC 1.1.1.36
   H+ + NADPH + Acetoacetyl-CoA -> NADP + (R)-3-Hydroxybutanoyl-CoA  (cytosol)
   Genes: gnl_DSMZ_unitig_0_quiver_consensus_2001733_2003865 or gnl_DSMZ_unitig_0_quiver_consensus_2122759_2124903 or gnl_DSMZ_unitig_0_quiver_consensus_3621343_3620585

3. (3R)-3-Hydroxybutanoyl-CoA hydro-lyase, EC 4.2.1.55
   (R)-3-Hydroxybutanoyl-CoA <-> H2O + Crotonyl-CoA  (cytosol)
   Genes: gnl_DSMZ_unitig_0_quiver_consensus_3618203_3617436 or gnl_DSMZ_unitig_0_quiver_consensus_5261290_5261757

4. (S)-3-Hydroxybutanoyl-CoA hydro-lyase, EC 4.2.1.55
   (S)-3-Hydroxybutyryl-CoA <-> H2O + Crotonyl-CoA  (cytosol)
   Genes: gnl_DSMZ_unitig_0_quiver_consensus_3618203_3617436 or gnl_DSMZ_unitig_0_quiver_consensus_5261290_5261757

5. rxn03874, EC 4.2.1.55
   H2O + H+ + Crotonyl-CoA <-> 3-Hydroxybutanoyl-CoA  (cytosol)
   Genes: gnl_DSMZ_unitig_0_quiver_consensus_3618203_3617436 or gnl_DSMZ_unitig_0_quiver_consensus_5261290_5261757

6. (S)-3-Hydroxybutanoyl-CoA:NADP+ oxidoreductase, EC 1.1.1.36
   2 H+ + NADPH + Acetoacetyl-CoA -> NADP + 3-Hydroxybutanoyl-CoA  (cytosol)
   Genes: gnl_DSMZ_unitig_0_quiver_consensus_2001733_2003865 or gnl_DSMZ_unitig_0_quiver_consensus_2122759_2124903 or gnl_DSMZ_unitig_0_quiver_consensus_2602549_2601716 or gnl_DSMZ_unitig_0_quiver_consensus_3621343_3620585

7. 3_Hydroxybutyryl_CoA_reductase, EC 1.1.1.36
   NAD + M_3_Hydroxybutyryl_CoA <-> 2 H+ + NADH + Acetoacetyl-CoA  (cytosol)
   Genes: gnl_DSMZ_unitig_0_quiver_consensus_2001733_2003865 or gnl_DSMZ_unitig_0_quiver_consensus_2122759_2124903 or gnl_DSMZ_unitig_0_quiver_consensus_3621343_3620585

8. butanoyl-CoA:acetyl-CoA C-butanoyltransferase, EC 2.3.1.16
   Acetyl-CoA + Butyryl-CoA <-> CoA + 3-Oxohexanoyl-CoA  (cytosol)
   Genes: gnl_DSMZ_unitig_0_quiver_consensus_3199167_3200423

9. (3R)-3-Hydroxyacyl-CoA:NADP+ oxidoreductase, EC 1.1.1.36
   H+ + NADPH + 3-Oxohexanoyl-CoA <-> NADP + (R)-Hydroxyhexanoyl-CoA  (cytosol)
   Genes: gnl_DSMZ_unitig_0_quiver_consensus_2001733_2003865 or gnl_DSMZ_unitig_0_quiver_consensus_2122759_2124903 or gnl_DSMZ_unitig_0_quiver_consensus_3621343_3620585

10. (3R)-3-Hydroxyacyl-CoA:NADP+ oxidoreductase, EC 1.1.1.36
   NADP + (R)-3-Hydroxyacyl-CoA <-> H+ + NADPH + 3-Oxoacyl-CoA  (cytosol)
   Genes: gnl_DSMZ_unitig_0_quiver_consensus_2001733_2003865 or gnl_DSMZ_unitig_0_quiver_consensus_2122759_2124903 or gnl_DSMZ_unitig_0_quiver_consensus_3621343_3620585

11. (3R)-3-Hydroxyacyl-CoA:NADP+ oxidoreductase, EC 1.1.1.36
   H+ + NADPH + 3-Oxodecanoyl-CoA <-> NADP + (R)-Hydroxydecanoyl-CoA  (cytosol)
   Genes: gnl_DSMZ_unitig_0_quiver_consensus_2001733_2003865 or gnl_DSMZ_unitig_0_quiver_consensus_2122759_2124903 or gnl_DSMZ_unitig_0_quiver_consensus_3621343_3620585

12. (R)-Hydroxyacyl-CoA:NADP oxidoreductase, EC 1.1.1.36
   H+ + NADPH + 3-Oxododecanoyl-CoA <-> NADP + (R)-3-Hydroxydodecanoyl-CoA  (cytosol)
   Genes: gnl_DSMZ_unitig_0_quiver_consensus_2001733_2003865 or gnl_DSMZ_unitig_0_quiver_consensus_2122759_2124903 or gnl_DSMZ_unitig_0_quiver_consensus_3621343_3620585

13. (3R)-3-Hydroxyacyl-CoA:NADP+ oxidoreductase, EC 1.1.1.36
   H+ + NADPH + 3-Oxotetradecanoyl-CoA <-> NADP + (R)-3-hydroxytetradecanoyl-coa  (cytosol)
   Genes: gnl_DSMZ_unitig_0_quiver_consensus_2001733_2003865 or gnl_DSMZ_unitig_0_quiver_consensus_2122759_2124903 or gnl_DSMZ_unitig_0_quiver_consensus_3621343_3620585

14. (3R)-3-Hydroxyacyl-CoA:NADP+ oxidoreductase, EC 1.1.1.36
   H+ + NADPH + 3-Oxooctanoyl-CoA <-> NADP + (R)-Hydroxyoctanoyl-CoA  (cytosol)
   Genes: gnl_DSMZ_unitig_0_quiver_consensus_2001733_2003865 or gnl_DSMZ_unitig_0_quiver_consensus_2122759_2124903 or gnl_DSMZ_unitig_0_quiver_consensus_3621343_3620585

Subsystem: PWY-8425